One subsystem of AGORA2 Pseudomonas aeruginosa 2192, a genome-scale metabolic model of Pseudomonas aeruginosa 2192, version 2.01: 19 reactions and 19 genes.
Reactions are grouped by the subsystem they have in other AGORA2 strains.

- 2-Deoxy-5-hydroxymethylcytidine-5-diphosphate + ATP <-> 2-Deoxy-5-hydroxymethylcytidine-5-triphosphate + ADP in the cytoplasm. ATP:2-deoxy-5-hydroxymethylcytidine-5-diphosphate phosphotransferase, encoded by WP_003092811.1.
- cytosine + Water + proton -> Ammonium + uracil in the cytoplasm. Cytosine Deaminase (EC 3.5.4.1), encoded by PA2G_RS22300 or WP_003084657.1. Rhea 20608; KEGG R00974; MetaNetX MNXR96927.
- 5,6-dihydrouracil + Water -> N-carbamoyl-beta-alaninate + proton in the cytoplasm. Dihydropyrimidinase (5, 6-Dihydrouracil) (EC 3.5.2.2), encoded by PA2G_RS22320 or PA2G_RS19785 or PA2G_RS18280. Rhea 16124; KEGG R02269; MetaNetX MNXR97432.
- N-carbamoyl-beta-alaninate + Water + 2 proton -> beta-alanine + Carbon dioxide + Ammonium in the cytoplasm. B-Ureidopropionase (EC 3.5.1.6), encoded by PA2G_RS22335. KEGG R00905; MetaNetX MNXR96347.
- 5,6-dihydrothymine + Water -> 3-Ureidoisobutyrate + proton in the cytoplasm. Dihydropyrimidinase (Dihydrothymine) (EC 3.5.2.2), encoded by PA2G_RS22320 or PA2G_RS18280 or PA2G_RS19785. MetaNetX MNXR97433.
- 3-Ureidoisobutyrate + Water + 2 proton -> D-3-Amino-isobutanoate + Carbon dioxide + Ammonium in the cytoplasm. Beta-Ureidopropionase (D-3-Amino-Isobutanoate Forming), encoded by PA2G_RS22335. MetaNetX MNXR96346.
- 5,6-dihydrothymine + Nicotinamide adenine dinucleotide phosphate <-> proton + Nicotinamide adenine dinucleotide phosphate - reduced + Thymine in the cytoplasm. Dihydrothymin Dehydrogenase (NADP) (EC 1.3.1.2), encoded by PA2G_RS22310. MetaNetX MNXR97815.
- hydrogenphosphate + Thymidine <-> 2-Deoxy-D-ribose 1-phosphate + Thymine in the cytoplasm. Thymidine Phosphorylase (EC 2.4.2.2, 2.4.2.4), encoded by PA2G_RS28345. KEGG R01570; MetaNetX MNXR104887.
- 5,6-dihydrouracil + Nicotinamide adenine dinucleotide phosphate -> proton + Nicotinamide adenine dinucleotide phosphate - reduced + uracil in the cytoplasm. dihydrouracil dehydrogenase (NADP) irreversible, encoded by PA2G_RS22310.
- dUTP + Water -> dUMP + proton + Diphosphate in the cytoplasm. DUTP Diphosphatase (EC 3.6.1.-, 3.6.1.23, 3.6.1.9), encoded by PA2G_RS23670 or WP_003098293.1 or WP_003113476.1 or PA2G_RS05045. Rhea 10251; KEGG R02100; MetaNetX MNXR97822.
- dUMP + Water -> Deoxyuridine + hydrogenphosphate in the cytoplasm. 5-Nucleotidase (dUMP) (EC 3.1.3.5, 3.1.3.89), encoded by WP_003106611.1 or PA2G_RS15800. Rhea 29358; KEGG R02102; MetaNetX MNXR102028.
- 5-Methylcytosine + Water + proton -> Ammonium + Thymine in the cytoplasm. 5-Methylcytosine aminohydrolase (EC 3.5.4.1), encoded by WP_003084657.1 or PA2G_RS22300. MetaNetX MNXR83288.
- dCMP + Water -> Deoxycytidine + hydrogenphosphate in the cytoplasm. 5-Nucleotidase (dCMP) (EC 3.1.3.5, 3.1.3.89), encoded by WP_003106611.1. Rhea 29366; KEGG R01664; MetaNetX MNXR102033.
- Deoxycytidine + Water + proton -> Deoxyuridine + Ammonium in the cytoplasm. Deoxycytidine Deaminase (EC 3.5.4.5), encoded by PA2G_RS03915. Rhea 13436; KEGG R02485; MetaNetX MNXR97207.
- CMP + Water -> Cytidine + hydrogenphosphate in the cytoplasm. 5-Nucleotidase (CMP) (EC 3.1.3.5, 3.1.3.91), encoded by WP_003106611.1. Rhea 29370; KEGG R00511; MetaNetX MNXR102034.
- Cytidine + Water + proton -> Ammonium + Uridine in the cytoplasm. Cytidine Deaminase (EC 3.5.4.5), encoded by PA2G_RS03915. Rhea 16072; KEGG R01878; MetaNetX MNXR97039.
- dTMP + Water -> hydrogenphosphate + Thymidine in the cytoplasm. 5-Nucleotidase (dTMP) (EC 3.1.3.35, 3.1.3.5, 3.1.3.89), encoded by WP_003106611.1. Rhea 11083; KEGG R01569; MetaNetX MNXR102035.
- Water + P1,P4-Bis(5-uridyl) tetraphosphate; UppppU <-> 2 proton + UMP + UTP in the cytoplasm. P1,P4-Bis(5-nucleosyl)-tetraphosphate nucleotidohydrolase (EC 3.6.1.17), encoded by PA2G_RS01505 or PA2G_RS13900 or PA2G_RS23365. MetaNetX MNXR73713.
- Water + UMP -> hydrogenphosphate + Uridine in the cytoplasm. 5-Nucleotidase (UMP) (EC 3.1.3.5), encoded by WP_003106611.1. Rhea 29362; KEGG R00963; MetaNetX MNXR102032.

Genes: WP_003092811.1, PA2G_RS22335, PA2G_RS22300, WP_003084657.1, PA2G_RS03915, PA2G_RS22320, PA2G_RS19785, PA2G_RS18280, PA2G_RS22310, PA2G_RS23670, WP_003098293.1, WP_003113476.1, PA2G_RS05045, WP_003106611.1, PA2G_RS15800, PA2G_RS28345, PA2G_RS01505, PA2G_RS13900, PA2G_RS23365

Subsystem: Pyrimidine catabolism